Photobacterium_profundum_SS9_SEED_model (yw595/SEED): Formaldehyde assimilation: Ribulose monophosphate pathway
Organism: Photobacterium profundum SS9
8 reactions and 11 genes.

1. D-Glucose-6-phosphate ketol-isomerase (rxn00558), EC 5.3.1.9
   D-glucose-6-phosphate ⇌ D-fructose-6-phosphate  (cytosol)
   Genes: peg.5535

2. L-Glutamine:D-fructose-6-phosphate aminotransferase (hexose (rxn00555), EC 2.6.1.16
   L-Glutamine + D-fructose-6-phosphate ⇌ L-Glutamate + D-Glucosamine phosphate  (cytosol)
   Genes: peg.5776

3. D-Glucosamine-6-phosphate ketol-isomerase(deaminating) (rxn00552), EC 3.5.99.6
   H2O + D-Glucosamine phosphate → NH3 + D-fructose-6-phosphate  (cytosol)
   Genes: (peg.3265) or (peg.381)

4. beta-D-Glucose 6-phosphate ketol-isomerase (rxn02380), EC 5.3.1.9
   beta-D-Glucose 6-phosphate ⇌ D-fructose-6-phosphate  (cytosol)
   Genes: peg.5535

5. D-Glucose-6-phosphate:NADP+ 1-oxoreductase (rxn00604), EC 1.1.1.363, 1.1.1.49
   NADP + D-glucose-6-phosphate ⇌ NADPH + H+ + 6-phospho-D-glucono-1-5-lactone  (cytosol)
   Genes: peg.3696

6. D-Fructose-1,6-bisphosphate D-glyceraldehyde-3-phosphate-lyase (rxn00786), EC 4.1.2.13
   D-fructose-1,6-bisphosphate ⇌ Glycerone-phosphate + Glyceraldehyde3-phosphate  (cytosol)
   Genes: peg.5354

7. 2-dehydro-3-deoxy-D-gluconate-6-phosphate (rxn03884), EC 4.1.2.-, 4.1.2.14
   2-Keto-3-deoxy-6-phosphogluconate ⇌ Pyruvate + Glyceraldehyde3-phosphate  (cytosol)
   Genes: (peg.166) or (peg.1853) or (peg.2004) or (peg.3527)

8. 6-Phospho-D-gluconate:NADP+ 2-oxidoreductase (decarboxylating) (rxn01115), EC 1.1.1.351, 1.1.1.44
   NADP + 6-Phospho-D-gluconate → NADPH + CO2 + D-Ribulose5-phosphate  (cytosol)
   Genes: peg.3698